AGORA2 Escherichia coli LT 68: Pyruvate metabolism
Organism: Escherichia coli LT 68
24 reactions and 35 genes.

1. acetaldehyde dehydrogenase (acetylating), EC 1.2.1.10
   Acetaldehyde + CoA + NAD+ ⇌ Acetyl-CoA + H+ + NADH  (cytosol)
   Genes: ECLT68_5178 or ECLT68_3056

2. Acetyl-CoA:carbon-dioxide ligase (ADP-forming), EC 6.4.1.2
   Acetyl-CoA + Carboxybiotin-carboxyl-carrier protein → Holocarboxylase (biotin covalent bound to Lys residue of apoC) + Malonyl-CoA  (cytosol)
   Genes: ECLT68_3640 and ECLT68_4291

3. Pyruvate-flavodoxin oxidoreductase (EC 1.2.7.-), EC 1.2.7.1
   Acetyl-CoA + CO2 + Reduced ferredoxin ⇌ CoA + Oxidized ferredoxin + H+ + Pyruvate  (cytosol)
   Genes: ECLT68_2661

4. D-Lactate Dehydrogenase, EC 1.1.1.28
   D-lactate + NAD+ ⇌ H+ + NADH + Pyruvate  (cytosol)
   Genes: ECLT68_3425 or ECLT68_2657

5. pyruvate formate lyase, EC 2.3.1.54
   CoA + Pyruvate → Acetyl-CoA + Formate  (cytosol)
   Genes: (ECLT68_3297 or ECLT68_0554 or ECLT68_1950 or ECLT68_1004) or (ECLT68_0555 or ECLT68_1003 or ECLT68_3296)

6. phosphotransacetylase, EC 2.3.1.8
   Acetyl-CoA + phosphate ⇌ Acetyl phosphate + CoA  (cytosol)
   Genes: ECLT68_3621

7. acetate kinase, EC 2.7.2.1
   Acetate + ATP ⇌ Acetyl phosphate + ADP  (cytosol)
   Genes: ECLT68_3620 or ECLT68_1949

8. acylphosphatase (2), EC 3.6.1.7
   Acetyl phosphate + H2O → Acetate + H+ + phosphate  (cytosol)
   Genes: ECLT68_0480

9. Formate-hydrogen lyase, EC 1.2.1.2, 1.12.1.2
   Formate + H+ → CO2 + Hydrogen  (cytosol)

10. pyruvate oxidase, EC 1.2.2.2
   H2O + Pyruvate + Ubiquinone-8 → Acetate + CO2 + Ubiquinol-8  (cytosol)
   Genes: ECLT68_3196

11. 2-Oxogluterate synthase, EC 1.2.4.2, 1.8.1.4, 2.3.1.61
   CO2 + NADH + Succinyl-CoA → 2-Oxoglutarate + CoA + NAD+  (cytosol)
   Genes: ECLT68_4917 or ECLT68_4918

12. alcohol dehydrogenase (glycerol), EC 1.1.1.1
   D-Glyceraldehyde + H+ + NADH ⇌ Glycerol + NAD+  (cytosol)
   Genes: ECLT68_3056 or ECLT68_5375 or ECLT68_1466 or ECLT68_3919

13. Lactaldehyde Dehydrogenase, EC 1.2.1.22
   H2O + (S)-lactaldehyde + NAD+ → 2 H+ + L-lactate + NADH  (cytosol)
   Genes: ECLT68_1465 or ECLT68_2623

14. L-Lactate dehydrogenase, irreversible
   2 Ferricytochrome c + L-lactate → 2 Ferrocytochrome C + 2 H+ + Pyruvate  (cytosol)
   Genes: ECLT68_1488

15. L-Lactate dehydrogenase (ubiquinone), EC 1.1.2.3
   L-lactate + Ubiquinone-8 → Pyruvate + Ubiquinol-8  (cytosol)
   Genes: ECLT68_1488

16. L-Lactate dehydrogenase (menaquinone), EC 1.1.2.3
   L-lactate + Menaquinone 8 → Menaquinol 8 + Pyruvate  (cytosol)
   Genes: ECLT68_1488

17. Malic Enzyme (NADP), EC 1.1.1.40
   L-malate + NADP+ → CO2 + NADPH + Pyruvate  (cytosol)
   Genes: ECLT68_5170

18. phosphoenolpyruvate carboxylase, reversible, EC 4.1.1.31
   H+ + Oxaloacetate + phosphate ⇌ CO2 + H2O + Phosphoenolpyruvate  (cytosol)
   Genes: ECLT68_0999

19. Dihydroxyacetone phosphotransferase, EC 2.7.1.121
   glycerone + Phosphoenolpyruvate → Dihydroxyacetone phosphate + Pyruvate  (cytosol)
   Genes: ECLT68_3103 or ECLT68_3103 or ECLT68_3103 or ECLT68_3102 or ECLT68_3103 or ECLT68_3101

20. Methylglyoxal Synthase, EC 4.2.3.3
   Dihydroxyacetone phosphate → methylglyoxal + phosphate  (cytosol)
   Genes: ECLT68_0486

21. Lactoylglutathione Lyase, EC 4.4.1.5
   Reduced glutathione + methylglyoxal → (R)-S-lactoylglutathionate(1-)  (cytosol)
   Genes: ECLT68_5602

22. Hydroxyacylglutathione Hydrolase, EC 3.1.2.6
   H2O + (R)-S-lactoylglutathionate(1-) → Reduced glutathione + H+ + D-lactate  (cytosol)
   Genes: ECLT68_4321

23. D-Lactate dehydrogenase irreversible, EC 1.1.2.4, 1.1.2.5
   2 Ferricytochrome c + D-lactate → 2 Ferrocytochrome C + 2 H+ + Pyruvate  (cytosol)
   Genes: ECLT68_3425 or ECLT68_2657

24. D-lactate dehydrogenase, EC 1.1.2.4
   D-lactate + Ubiquinone-8 → Pyruvate + Ubiquinol-8  (cytosol)
   Genes: ECLT68_2657 or ECLT68_3425